A KEGG organism pathway
Organism: Streptomyces noursei NK660 (Prokaryotes > Bacteria > Actinomycetota > Streptomyces)
Derived from the reference map by orthology, which does not show that the pathway is active here.

Reaction sequence 1:
(1) L-Leucine <=> 4-Methyl-2-oxopentanoate. L-Leucine + 2-Oxoglutarate <=> 4-Methyl-2-oxopentanoate + L-Glutamate (R01090, EC 2.6.1.42). Catalysed by branched-chain amino acid aminotransferase: DC74_7622, DC74_2000, DC74_5655.
(2) 4-Methyl-2-oxopentanoate + Enzyme N6-(lipoyl)lysine => [Dihydrolipoyllysine-residue (2-methylpropanoyl)transferase] S-(3-methylbutanoyl)dihydrolipoyllysine. 4-Methyl-2-oxopentanoate + Thiamin diphosphate <=> 3-Methyl-1-hydroxybutyl-ThPP + CO2 (R07601, EC 1.2.4.4). Catalysed by 2-oxoisovalerate dehydrogenase E1 component subunit alpha: DC74_4158, DC74_4144; 2-oxoisovalerate dehydrogenase E1 component subunit beta: DC74_4143, DC74_4157. Then: 3-Methyl-1-hydroxybutyl-ThPP + Enzyme N6-(lipoyl)lysine <=> [Dihydrolipoyllysine-residue (2-methylpropanoyl)transferase] S-(3-methylbutanoyl)dihydrolipoyllysine + Thiamin diphosphate (R07602, EC 1.2.4.4). Catalysed by 2-oxoisovalerate dehydrogenase E1 component subunit alpha: DC74_4158, DC74_4144; 2-oxoisovalerate dehydrogenase E1 component subunit beta: DC74_4143, DC74_4157.
(3) [Dihydrolipoyllysine-residue (2-methylpropanoyl)transferase] S-(3-methylbutanoyl)dihydrolipoyllysine => 3-Methylbutanoyl-CoA + Enzyme N6-(dihydrolipoyl)lysine. 3-Methylbutanoyl-CoA + Enzyme N6-(dihydrolipoyl)lysine <=> CoA + [Dihydrolipoyllysine-residue (2-methylpropanoyl)transferase] S-(3-methylbutanoyl)dihydrolipoyllysine (R04097, EC 2.3.1.168). Catalysed by 2-oxoisovalerate dehydrogenase E2 component (dihydrolipoyl transacylase): DC74_4142, DC74_4156.
(4) Enzyme N6-(dihydrolipoyl)lysine => Enzyme N6-(lipoyl)lysine. Enzyme N6-(dihydrolipoyl)lysine + NAD+ <=> Enzyme N6-(lipoyl)lysine + NADH + H+ (R07618, EC 1.8.1.4). Catalysed by dihydrolipoyl dehydrogenase: DC74_896, DC74_2672.
(5) From the product of step 3: 3-Methylbutanoyl-CoA => 3-Methylcrotonyl-CoA. 3-Methylbutanoyl-CoA + FAD <=> 3-Methylcrotonyl-CoA + FADH2 (R04095, EC 1.3.8.7). Catalysed by acyl-CoA dehydrogenase: DC74_2173, DC74_7879, DC74_5985, DC74_7476, DC74_7674.
(6) 3-Methylcrotonyl-CoA => 3-Methylglutaconyl-CoA. ATP + 3-Methylcrotonyl-CoA + HCO3- <=> ADP + Orthophosphate + 3-Methylglutaconyl-CoA (R04138, EC 6.4.1.4). Catalysed by 3-methylcrotonyl-CoA carboxylase alpha subunit: DC74_3254; 3-methylcrotonyl-CoA carboxylase beta subunit: DC74_3253.
(7) 3-Methylglutaconyl-CoA <=> (S)-3-Hydroxy-3-methylglutaryl-CoA. (S)-3-Hydroxy-3-methylglutaryl-CoA <=> 3-Methylglutaconyl-CoA + H2O (R02085, EC 4.2.1.18). Catalysed by methylglutaconyl-CoA hydratase: DC74_7170.
(8) (S)-3-Hydroxy-3-methylglutaryl-CoA => Acetoacetate. (S)-3-Hydroxy-3-methylglutaryl-CoA <=> Acetyl-CoA + Acetoacetate (R01360, EC 4.1.3.4). Catalysed by hydroxymethylglutaryl-CoA lyase: DC74_3255.

Reaction sequence 2:
(1) Propanoyl-CoA => (S)-Methylmalonyl-CoA. ATP + Propanoyl-CoA + HCO3- <=> ADP + Orthophosphate + (S)-Methylmalonyl-CoA (R01859, EC 6.4.1.3). Catalysed by acetyl-CoA/propionyl-CoA/long-chain acyl-CoA carboxylase, biotin carboxylase, biotin carboxyl carrier protein: DC74_5105; propionyl-CoA/long-chain acyl-CoA carboxylase carboxyl transferase subunit: DC74_5114; acyl-CoA carboxylase epsilon subunit: DC74_5113.
(2) (S)-Methylmalonyl-CoA <=> (R)-Methylmalonyl-CoA. (R)-Methylmalonyl-CoA <=> (S)-Methylmalonyl-CoA (R02765, EC 5.1.99.1). Catalysed by methylmalonyl-CoA/ethylmalonyl-CoA epimerase: DC74_5532.
(3) (R)-Methylmalonyl-CoA <=> Succinyl-CoA (R00833, EC 5.4.99.2). Catalysed by methylmalonyl-CoA mutase: DC74_6708; methylmalonyl-CoA mutase, N-terminal domain: DC74_5052.

Further reactions:
  3-Methyl-2-oxobutanoic acid + Thiamin diphosphate => 2-Methyl-1-hydroxypropyl-ThPP. 3-Methyl-2-oxobutanoic acid + Thiamin diphosphate <=> 2-Methyl-1-hydroxypropyl-ThPP + CO2 (R07599, EC 1.2.4.4). Catalysed by 2-oxoisovalerate dehydrogenase E1 component subunit alpha: DC74_4158, DC74_4144; 2-oxoisovalerate dehydrogenase E1 component subunit beta: DC74_4143, DC74_4157.
  2-Methyl-1-hydroxypropyl-ThPP + Enzyme N6-(lipoyl)lysine <=> [Dihydrolipoyllysine-residue (2-methylpropanoyl)transferase] S-(2-methylpropanoyl)dihydrolipoyllysine + Thiamin diphosphate (R07600, EC 1.2.4.4). Catalysed by 2-oxoisovalerate dehydrogenase E1 component subunit alpha: DC74_4158, DC74_4144; 2-oxoisovalerate dehydrogenase E1 component subunit beta: DC74_4143, DC74_4157.
  (S)-3-Methyl-2-oxopentanoic acid + Thiamin diphosphate => 2-Methyl-1-hydroxybutyl-ThPP. (S)-3-Methyl-2-oxopentanoic acid + Thiamin diphosphate <=> 2-Methyl-1-hydroxybutyl-ThPP + CO2 (R07603, EC 1.2.4.4). Catalysed by 2-oxoisovalerate dehydrogenase E1 component subunit alpha: DC74_4158, DC74_4144; 2-oxoisovalerate dehydrogenase E1 component subunit beta: DC74_4143, DC74_4157.
  Enzyme N6-(lipoyl)lysine + 2-Methyl-1-hydroxybutyl-ThPP => [Dihydrolipoyllysine-residue (2-methylpropanoyl)transferase] S-(2-methylbutanoyl)dihydrolipoyllysine + Thiamin diphosphate. 2-Methyl-1-hydroxybutyl-ThPP + Enzyme N6-(lipoyl)lysine <=> [Dihydrolipoyllysine-residue (2-methylpropanoyl)transferase] S-(2-methylbutanoyl)dihydrolipoyllysine + Thiamin diphosphate (R07604, EC 1.2.4.4). Catalysed by 2-oxoisovalerate dehydrogenase E1 component subunit alpha: DC74_4158, DC74_4144; 2-oxoisovalerate dehydrogenase E1 component subunit beta: DC74_4143, DC74_4157.
  [Dihydrolipoyllysine-residue (2-methylpropanoyl)transferase] S-(2-methylbutanoyl)dihydrolipoyllysine => (S)-2-Methylbutanoyl-CoA + Enzyme N6-(dihydrolipoyl)lysine. (S)-2-Methylbutanoyl-CoA + Enzyme N6-(dihydrolipoyl)lysine <=> CoA + [Dihydrolipoyllysine-residue (2-methylpropanoyl)transferase] S-(2-methylbutanoyl)dihydrolipoyllysine (R03174, EC 2.3.1.168). Catalysed by 2-oxoisovalerate dehydrogenase E2 component (dihydrolipoyl transacylase): DC74_4142, DC74_4156.
  (S)-2-Methylbutanoyl-CoA => 2-Methylbut-2-enoyl-CoA. (S)-2-Methylbutanoyl-CoA + Acceptor <=> 2-Methylbut-2-enoyl-CoA + Reduced acceptor (R03172, EC 1.3.8.5, 1.3.8.7). Catalysed by acyl-CoA dehydrogenase: DC74_2173, DC74_7879, DC74_5985, DC74_7476, DC74_7674; short-chain 2-methylacyl-CoA dehydrogenase: DC74_3256.
  2-Methylbut-2-enoyl-CoA => (2S,3S)-3-Hydroxy-2-methylbutanoyl-CoA. (2S,3S)-3-Hydroxy-2-methylbutanoyl-CoA <=> 2-Methylbut-2-enoyl-CoA + H2O (R04204, EC 4.2.1.17). Catalysed by enoyl-CoA hydratase: DC74_5990, DC74_7676, DC74_5577; 3-hydroxyacyl-CoA dehydrogenase / enoyl-CoA hydratase / 3-hydroxybutyryl-CoA epimerase: DC74_6742.
  (2S,3S)-3-Hydroxy-2-methylbutanoyl-CoA <=> 2-Methylacetoacetyl-CoA. (2S,3S)-3-Hydroxy-2-methylbutanoyl-CoA + NAD+ <=> 2-Methylacetoacetyl-CoA + NADH + H+ (R04203, EC 1.1.1.35). Catalysed by 3-hydroxyacyl-CoA dehydrogenase / enoyl-CoA hydratase / 3-hydroxybutyryl-CoA epimerase: DC74_6742.
  2-Methylacetoacetyl-CoA => Propanoyl-CoA + Acetyl-CoA. Propanoyl-CoA + Acetyl-CoA <=> CoA + 2-Methylacetoacetyl-CoA (R00927, EC 2.3.1.16). Catalysed by acetyl-CoA acyltransferase: DC74_6063, DC74_2789.
  Acetyl-CoA <=> Acetoacetyl-CoA. 2 Acetyl-CoA <=> CoA + Acetoacetyl-CoA (R00238, EC 2.3.1.16, 2.3.1.9). Catalysed by acetyl-CoA C-acetyltransferase: DC74_6741, DC74_2809, DC74_1722, DC74_5533, DC74_7430, DC74_3526; acetyl-CoA acyltransferase: DC74_6063, DC74_2789.
  [Dihydrolipoyllysine-residue (2-methylpropanoyl)transferase] S-(2-methylpropanoyl)dihydrolipoyllysine => 2-Methylpropanoyl-CoA + Enzyme N6-(dihydrolipoyl)lysine. 2-Methylpropanoyl-CoA + Enzyme N6-(dihydrolipoyl)lysine <=> CoA + [Dihydrolipoyllysine-residue (2-methylpropanoyl)transferase] S-(2-methylpropanoyl)dihydrolipoyllysine (R02662, EC 2.3.1.168). Catalysed by 2-oxoisovalerate dehydrogenase E2 component (dihydrolipoyl transacylase): DC74_4142, DC74_4156.
  2-Methylpropanoyl-CoA => 2-Methylprop-2-enoyl-CoA. 2-Methylpropanoyl-CoA + Acceptor <=> 2-Methylprop-2-enoyl-CoA + Reduced acceptor (R02661, EC 1.3.8.5, 1.3.8.7). Catalysed by acyl-CoA dehydrogenase: DC74_2173, DC74_7879, DC74_5985, DC74_7476, DC74_7674; short-chain 2-methylacyl-CoA dehydrogenase: DC74_3256.
  2-Methylprop-2-enoyl-CoA => (S)-3-Hydroxyisobutyryl-CoA. 2-Methylprop-2-enoyl-CoA + H2O <=> (S)-3-Hydroxyisobutyryl-CoA (R04224, EC 4.2.1.17). Catalysed by enoyl-CoA hydratase: DC74_5990, DC74_7676, DC74_5577; 3-hydroxyacyl-CoA dehydrogenase / enoyl-CoA hydratase / 3-hydroxybutyryl-CoA epimerase: DC74_6742.
  (S)-3-Hydroxyisobutyrate <=> (S)-Methylmalonate semialdehyde. (S)-3-Hydroxyisobutyrate + NAD+ <=> (S)-Methylmalonate semialdehyde + NADH + H+ (R05066, EC 1.1.1.31). Catalysed by 3-hydroxyisobutyrate dehydrogenase: DC74_2881, DC74_420, DC74_5989.
  (S)-Methylmalonate semialdehyde => Methylmalonate. (S)-Methylmalonate semialdehyde + NAD+ + H2O <=> Methylmalonate + NADH + H+ (R03869, EC 1.2.1.3). Catalysed by aldehyde dehydrogenase (NAD+): DC74_5090, DC74_4549, DC74_2194, DC74_2802.
  Methylmalonate => (R)-Methylmalonyl-CoA. Methylmalonate + CoA + ATP <=> (R)-Methylmalonyl-CoA + AMP + Diphosphate (R03383, EC 6.2.1.-). Catalysed by malonyl-CoA/methylmalonyl-CoA synthetase: DC74_1642.
  3-Methylcrotonyl-CoA <=> 3-Hydroxyisovaleryl-CoA. 3-Hydroxyisovaleryl-CoA <=> 3-Methylcrotonyl-CoA + H2O (R04137, EC 4.2.1.17). Catalysed by enoyl-CoA hydratase: DC74_5990, DC74_7676, DC74_5577; 3-hydroxyacyl-CoA dehydrogenase / enoyl-CoA hydratase / 3-hydroxybutyryl-CoA epimerase: DC74_6742.
  Acetoacetate <=> Acetoacetyl-CoA. Succinyl-CoA + Acetoacetate <=> Succinate + Acetoacetyl-CoA (R00410, EC 2.8.3.5). Catalysed by 3-oxoacid CoA-transferase subunit A: DC74_485; 3-oxoacid CoA-transferase subunit B: DC74_484.
  Acetoacetate => Acetoacetyl-CoA. ATP + Acetoacetate + CoA <=> AMP + Diphosphate + Acetoacetyl-CoA (R01357, EC 6.2.1.16). Catalysed by acetoacetyl-CoA synthetase: DC74_1680.
  L-Valine <=> 3-Methyl-2-oxobutanoic acid. L-Valine + 2-Oxoglutarate <=> 3-Methyl-2-oxobutanoic acid + L-Glutamate (R01214, EC 2.6.1.42). Catalysed by branched-chain amino acid aminotransferase: DC74_7622, DC74_2000, DC74_5655.
  L-Valine <=> 3-Methyl-2-oxobutanoic acid. L-Valine + H2O + NAD+ <=> 3-Methyl-2-oxobutanoic acid + Ammonia + NADH + H+ (R01434, EC 1.4.1.23). Catalysed by valine dehydrogenase (NAD+): DC74_4008.
  2-Methyl-3-oxopropanoate => Propanoyl-CoA. 2-Methyl-3-oxopropanoate + CoA + NAD+ <=> Propanoyl-CoA + CO2 + NADH + H+ (R00922, EC 1.2.1.27). Catalysed by malonate-semialdehyde dehydrogenase (acetylating) / methylmalonate-semialdehyde dehydrogenase: DC74_5986, DC74_3210.
  L-Isoleucine <=> (S)-3-Methyl-2-oxopentanoic acid. L-Isoleucine + 2-Oxoglutarate <=> (S)-3-Methyl-2-oxopentanoic acid + L-Glutamate (R02199, EC 2.6.1.42). Catalysed by branched-chain amino acid aminotransferase: DC74_7622, DC74_2000, DC74_5655.
  L-3-Aminoisobutanoate <=> (S)-Methylmalonate semialdehyde. L-Alanine + (S)-Methylmalonate semialdehyde <=> Pyruvate + L-3-Aminoisobutanoate (R04187, EC 2.6.1.18). Catalysed by beta-alanine--pyruvate transaminase: DC74_7028.
  L-3-Aminoisobutanoate <=> (S)-Methylmalonate semialdehyde. L-3-Aminoisobutanoate + 2-Oxoglutarate <=> (S)-Methylmalonate semialdehyde + L-Glutamate (R04188, EC 2.6.1.22). Catalysed by 4-aminobutyrate aminotransferase / (S)-3-amino-2-methylpropionate transaminase / 5-aminovalerate transaminase: DC74_5775.

Compounds on the reference map, across all species:
Acetyl-CoA; Thiamin diphosphate; Succinyl-CoA; Propanoyl-CoA; L-Leucine; 3-Methyl-2-oxobutanoic acid; Acetoacetate; L-Valine; 4-Methyl-2-oxopentanoate; Acetoacetyl-CoA; 2-Methyl-3-oxopropanoate; (S)-3-Hydroxy-3-methylglutaryl-CoA; L-Isoleucine; 2-Methylpropanoyl-CoA; (S)-3-Methyl-2-oxopentanoic acid; (S)-Methylmalonyl-CoA; (R)-3-Amino-2-methylpropanoate; (R)-Methylmalonyl-CoA; Methylmalonate; 3-Methylbutanoyl-CoA; 3-Methylcrotonyl-CoA; 3-Methylglutaconyl-CoA; L-3-Aminoisobutanoate; 2-Methylacetoacetyl-CoA; 2-Methylbut-2-enoyl-CoA; 2-Methylprop-2-enoyl-CoA; (2S,3S)-3-Hydroxy-2-methylbutanoyl-CoA; Branched chain fatty acid; 3-Hydroxyisovaleryl-CoA; (S)-3-Hydroxyisobutyryl-CoA; (S)-3-Hydroxyisobutyrate; (S)-Methylmalonate semialdehyde; Enzyme N6-(lipoyl)lysine; Enzyme N6-(dihydrolipoyl)lysine; 3-Methyl-1-hydroxybutyl-ThPP; [Dihydrolipoyllysine-residue (2-methylpropanoyl)transferase] S-(3-methylbutanoyl)dihydrolipoyllysine; 2-Methyl-1-hydroxypropyl-ThPP; [Dihydrolipoyllysine-residue (2-methylpropanoyl)transferase] S-(2-methylpropanoyl)dihydrolipoyllysine; 2-Methyl-1-hydroxybutyl-ThPP; [Dihydrolipoyllysine-residue (2-methylpropanoyl)transferase] S-(2-methylbutanoyl)dihydrolipoyllysine; (S)-2-Methylbutanoyl-CoA; 3-Hydroxyisovalerate

Name of this pathway: Valine, leucine and isoleucine degradation - Streptomyces noursei NK660
KEGG pathway salu00280
Class: Metabolism > Amino acid metabolism

Modules complete in this genome:
  Leucine degradation, leucine => acetoacetate + acetyl-CoA (M00036)
  Propanoyl-CoA metabolism, propanoyl-CoA => succinyl-CoA (M00741)

Related pathways:
  Citrate cycle (TCA cycle); Pyrimidine metabolism; Valine, leucine and isoleucine biosynthesis; Propanoate metabolism; Terpenoid backbone biosynthesis; Biosynthesis of type II polyketide backbone
